# 2-Oxocarboxylic acid metabolism - Propithecus coquereli (Coquerel's sifaka)
KEGG pathway pcoq01210
Organism: Propithecus coquereli (Coquerel's sifaka) (Eukaryotes > Animals > Mammals > Primates)
Genes are placed on KEGG's reference pathway by orthology. The organism may not use every step.
Class: Pathway map

2-Oxocarboxylic acids, also called 2-oxo acids and alpha-keto acids, are the most elementary set of metabolites that includes pyruvate (2-oxopropanoate), 2-oxobutanoate, oxaloacetate (2-oxosuccinate) and 2-oxoglutarate. This diagram illustrates the architecture of chain extension and modification reaction modules for 2-oxocarboxylic acids. The chain extension module RM001 is a tricarboxylic pathway where acetyl-CoA derived carbon is used to extend the chain length by one. The chain modification modules RM002 (including RM032) and RM033, together with a reductive amination step (RC00006 or RC00036), generate basic and branched-chain amino acids, respectively. The modification module RM030 is used in the biosynthesis of glucosinolates, a class of plant secondary metabolites, for conversion to oxime followed by addition of thio-glucose moiety. Furthermore, the chain extension from 2-oxoadipate to 2-oxosuberate is followed by coenzyme B biosynthesis in methonogenic archaea.

Citrate cycle, first carbon oxidation, oxaloacetate => 2-oxoglutarate (module M00010, complete in this genome):
(1) Oxaloacetate + Acetyl-CoA => Citrate. Citrate + CoA <=> Acetyl-CoA + H2O + Oxaloacetate (R00351, EC 2.3.3.1). Catalysed by citrate synthase: 105815339, CS (105817021).
(2) Citrate => Isocitrate. Citrate <=> cis-Aconitate + H2O (R01325, EC 4.2.1.3). Catalysed by aconitate hydratase: ACO2 (105805250), ACO1 (105820250). Then: Isocitrate <=> cis-Aconitate + H2O (R01900, EC 4.2.1.3). Catalysed by aconitate hydratase: ACO2, ACO1. Alternatively: Citrate <=> Isocitrate (R01324, EC 4.2.1.3). Catalysed by aconitate hydratase: ACO2, ACO1.
(3) Isocitrate => 2-Oxoglutarate. Isocitrate + NADP+ <=> Oxalosuccinate + NADPH + H+ (R01899, EC 1.1.1.42). Catalysed by isocitrate dehydrogenase: IDH2 (105809855), IDH1 (105823911). Then: Oxalosuccinate <=> 2-Oxoglutarate + CO2 (R00268, EC 1.1.1.42). Catalysed by isocitrate dehydrogenase: IDH2, IDH1. Alternatively: Isocitrate + NADP+ <=> 2-Oxoglutarate + CO2 + NADPH + H+ (R00267, EC 1.1.1.42). Catalysed by isocitrate dehydrogenase: IDH2, IDH1. Alternatively: Isocitrate + NAD+ <=> 2-Oxoglutarate + CO2 + NADH + H+ (R00709, EC 1.1.1.41). Catalysed by isocitrate dehydrogenase (NAD+): IDH3A (105816460), IDH3G (105824533), IDH3B (105827609).

Further reactions:
3-Methyl-2-oxobutanoic acid <=> L-Valine. L-Valine + 2-Oxoglutarate <=> 3-Methyl-2-oxobutanoic acid + L-Glutamate (R01214, EC 2.6.1.42). Catalysed by branched-chain amino acid aminotransferase: BCAT1 (105807549), BCAT2 (105809411).
(S)-3-Methyl-2-oxopentanoic acid <=> L-Isoleucine. L-Isoleucine + 2-Oxoglutarate <=> (S)-3-Methyl-2-oxopentanoic acid + L-Glutamate (R02199, EC 2.6.1.42). Catalysed by branched-chain amino acid aminotransferase: BCAT1, BCAT2.
L-Glutamate => N-Acetyl-L-glutamate. Acetyl-CoA + L-Glutamate <=> CoA + N-Acetyl-L-glutamate (R00259, EC 2.3.1.1). Catalysed by N-acetylglutamate synthase: NAGS (105822135).
N-Acetylornithine => L-Ornithine. N-Acetylornithine + H2O <=> Acetate + L-Ornithine (R00669, EC 3.5.1.14). Catalysed by aminoacylase: ACY1 (105820431).
2-Oxoglutarate <=> L-Glutamate. L-Alanine + 2-Oxoglutarate <=> Pyruvate + L-Glutamate (R00258, EC 2.6.1.2). Catalysed by alanine transaminase: GPT (105813426), GPT2 (105818093).
Links 2-Oxoglutarate + L-Phenylalanine and L-Glutamate + Phenylpyruvate. L-Phenylalanine + 2-Oxoglutarate <=> Phenylpyruvate + L-Glutamate (R00694, EC 2.6.1.1). Catalysed by aspartate aminotransferase, cytoplasmic: GOT1L1 (105815845), GOT1 (105824306); aspartate aminotransferase, mitochondrial: GOT2 (105813200).
Links 2-Oxoglutarate + L-Tyrosine and L-Glutamate + 3-(4-Hydroxyphenyl)pyruvate. L-Tyrosine + 2-Oxoglutarate <=> 3-(4-Hydroxyphenyl)pyruvate + L-Glutamate (R00734, EC 2.6.1.1). Catalysed by aspartate aminotransferase, cytoplasmic: GOT1L1, GOT1; aspartate aminotransferase, mitochondrial: GOT2.
2-Oxoglutarate => Succinyl-CoA. 2-Oxoglutarate + CoA + NAD+ <=> Succinyl-CoA + CO2 + NADH + H+ (R08549, EC 1.2.1.105). Catalysed by 2-oxoglutarate dehydrogenase E1 component: OGDH (105812482), OGDHL (105825966); dihydrolipoyl dehydrogenase: DLD (105815193); 2-oxoglutarate dehydrogenase E2 component (dihydrolipoamide succinyltransferase): DLST (105819896).
2-Oxoadipate => Glutaryl-CoA. 2-Oxoadipate + CoA + NAD+ <=> Glutaryl-CoA + CO2 + NADH + H+ (R01933, EC 1.2.1.-). Catalysed by dihydrolipoyl dehydrogenase: DLD; 2-oxoglutarate dehydrogenase E2 component (dihydrolipoamide succinyltransferase): DLST; 2-oxoadipate dehydrogenase E1 component: DHTKD1 (105808524).
2-Oxoadipate <=> L-2-Aminoadipate. L-2-Aminoadipate + 2-Oxoglutarate <=> 2-Oxoadipate + L-Glutamate (R01939, EC 2.6.1.39). Catalysed by kynurenine/2-aminoadipate aminotransferase: 105820505.
Pyruvate => Acetyl-CoA. Pyruvate + CoA + NAD+ <=> Acetyl-CoA + CO2 + NADH + H+ (R00209, EC 1.2.1.104). Catalysed by pyruvate dehydrogenase E1 component subunit alpha: PDHA2 (105812678), PDHA1 (105816316); pyruvate dehydrogenase E1 component subunit beta: PDHB (105826852); dihydrolipoyl dehydrogenase: DLD; pyruvate dehydrogenase E2 component (dihydrolipoyllysine-residue acetyltransferase): DLAT (105822196).
3-Methyl-2-oxobutanoic acid => 2-Methylpropanoyl-CoA. 3-Methyl-2-oxobutanoic acid + CoA + NAD+ <=> 2-Methylpropanoyl-CoA + CO2 + NADH + H+ (R01210, EC 1.2.1.25). Catalysed by 2-oxoisovalerate dehydrogenase E1 component subunit alpha: BCKDHA (105820564); 2-oxoisovalerate dehydrogenase E1 component subunit beta: BCKDHB (105811771); dihydrolipoyl dehydrogenase: DLD; 2-oxoisovalerate dehydrogenase E2 component (dihydrolipoyl transacylase): DBT (105818735).
2-Oxobutanoate <=> (S)-2-Aminobutanoate. (S)-2-Aminobutanoate + 2-Oxoglutarate <=> 2-Oxobutanoate + L-Glutamate (R10991, EC 2.6.1.42). Catalysed by branched-chain amino acid aminotransferase: BCAT1, BCAT2.
2-Oxobutanoate <=> (S)-2-Aminobutanoate. L-Alanine + 2-Oxobutanoate <=> Pyruvate + (S)-2-Aminobutanoate (R10992, EC 2.6.1.44). Catalysed by alanine-glyoxylate transaminase / (R)-3-amino-2-methylpropionate-pyruvate transaminase: AGXT2 (105807191).
(S)-3-Methyl-2-oxopentanoic acid => (S)-2-Methylbutanoyl-CoA. (S)-3-Methyl-2-oxopentanoic acid + CoA + NAD+ <=> (S)-2-Methylbutanoyl-CoA + CO2 + NADH + H+ (R03171, EC 1.2.1.25). Catalysed by 2-oxoisovalerate dehydrogenase E1 component subunit alpha: BCKDHA; 2-oxoisovalerate dehydrogenase E1 component subunit beta: BCKDHB; dihydrolipoyl dehydrogenase: DLD; 2-oxoisovalerate dehydrogenase E2 component (dihydrolipoyl transacylase): DBT.
Oxaloacetate <=> L-Aspartate. L-Aspartate + 2-Oxoglutarate <=> Oxaloacetate + L-Glutamate (R00355, EC 2.6.1.1). Catalysed by aspartate aminotransferase, cytoplasmic: GOT1L1, GOT1; aspartate aminotransferase, mitochondrial: GOT2.
4-Methyl-2-oxopentanoate <=> L-Leucine. L-Leucine + 2-Oxoglutarate <=> 4-Methyl-2-oxopentanoate + L-Glutamate (R01090, EC 2.6.1.42). Catalysed by branched-chain amino acid aminotransferase: BCAT1, BCAT2.
4-Methyl-2-oxopentanoate => 3-Methylbutanoyl-CoA. 4-Methyl-2-oxopentanoate + CoA + NAD+ <=> 3-Methylbutanoyl-CoA + CO2 + NADH + H+ (R01651, EC 1.2.1.25). Catalysed by 2-oxoisovalerate dehydrogenase E1 component subunit alpha: BCKDHA; 2-oxoisovalerate dehydrogenase E1 component subunit beta: BCKDHB; dihydrolipoyl dehydrogenase: DLD; 2-oxoisovalerate dehydrogenase E2 component (dihydrolipoyl transacylase): DBT.
L-Alanine <=> Pyruvate. L-Alanine + Glyoxylate <=> Pyruvate + Glycine (R00369, EC 2.6.1.44). Catalysed by alanine-glyoxylate transaminase / (R)-3-amino-2-methylpropionate-pyruvate transaminase: AGXT2; alanine-glyoxylate transaminase / serine-glyoxylate transaminase / serine-pyruvate transaminase: AGXT (105824830).
Links 2-Oxo-5-methylthiopentanoic acid and Homomethionine. 2-Oxo-5-methylthiopentanoic acid + L-Amino acid <=> Homomethionine + 2-Oxo acid (R08622, EC 2.6.1.-). Catalysed by branched-chain amino acid aminotransferase: BCAT1, BCAT2.
Links 2-Oxo-6-methylthiohexanoic acid and Dihomomethionine. 2-Oxo-6-methylthiohexanoic acid + L-Amino acid <=> Dihomomethionine + 2-Oxo acid (R08626, EC 2.6.1.-). Catalysed by branched-chain amino acid aminotransferase: BCAT1, BCAT2.

Modules complete in this genome:
Lysine degradation, lysine => saccharopine => acetoacetyl-CoA (M00032)
Citrate cycle, first carbon oxidation, oxaloacetate => 2-oxoglutarate (M00010)
Pyruvate oxidation, pyruvate => acetyl-CoA (M00307)
